A KEGG organism pathway
Organism: Helicobacter pylori SouthAfrica20 (Prokaryotes > Bacteria > Campylobacterota > Helicobacter)
The steps and any description are KEGG's general ones. This genome's genes are matched to them by orthology.

[Reactions]
Succinate + Quinone => Fumarate + Hydroquinone. Quinone + Succinate <=> Hydroquinone + Fumarate (R02164, EC 1.3.5.1). Catalysed by succinate dehydrogenase flavoprotein subunit: HPSA20_0212; succinate dehydrogenase iron-sulfur subunit: HPSA20_0211; succinate dehydrogenase subunit C: HPSA20_0213.
Ubiquinone + NADH + H+ => Ubiquinol + NAD+. Ubiquinone + NADH + H+ + 4 H+ <=> Ubiquinol + NAD+ + 4 H+ (R11945, EC 7.1.1.2). Catalysed by NADH-quinone oxidoreductase subunit A: HPSA20_1363; NADH-quinone oxidoreductase subunit B: HPSA20_1364; NADH-quinone oxidoreductase subunit C: nuoC (HPSA20_1365); NADH-quinone oxidoreductase subunit D: nuoD (HPSA20_1366); NADH-quinone oxidoreductase subunit E: HPSA20_1367; NADH-quinone oxidoreductase subunit F: HPSA20_1368; NADH-quinone oxidoreductase subunit G: HPSA20_1369; NADH-quinone oxidoreductase subunit H: HPSA20_1370; NADH-quinone oxidoreductase subunit I: HPSA20_1371; NADH-quinone oxidoreductase subunit J: HPSA20_1372; NADH-quinone oxidoreductase subunit K: HPSA20_1373; NADH-quinone oxidoreductase subunit L: HPSA20_1374; NADH-quinone oxidoreductase subunit M: HPSA20_1375; NADH-quinone oxidoreductase subunit N: HPSA20_1376.

[Other genes on the map]
petA (HPSA20_1701): ubiquinol-cytochrome c reductase, iron-sulfur subunit [K00411; EC 7.1.1.8]
HPSA20_1702: cytochrome b family protein [K00412]
HPSA20_1703: cytochrome c family protein [K00413]
ccoN (HPSA20_0164): cytochrome c oxidase, cbb3-type, subunit I [K00404; EC 7.1.1.9]
ccoO (HPSA20_0165): cytochrome c oxidase, cbb3-type, subunit II [K00405]
HPSA20_0166: cytochrome c oxidase, cbb3-type, CcoQ subunit [K00407]
ccoP (HPSA20_0167): cytochrome c oxidase, cbb3-type, subunit III [K00406]
HPSA20_1321: cytochrome c family protein [K08738]
atpA (HPSA20_1212): ATP synthase F1, alpha subunit [K02111; EC 7.1.2.2, 7.2.2.1]
atpD (HPSA20_1210): ATP synthase F1, beta subunit [K02112; EC 7.1.2.2, 7.2.2.1]
atpG (HPSA20_1211): ATP synthase F1, gamma subunit [K02115]
HPSA20_1213: ATP synthase delta (OSCP) subunit [K02113]
atpC (HPSA20_1209): ATP synthase F1, epsilon subunit [K02114]
atpB (HPSA20_0880): ATP synthase F0, A subunit [K02108]
HPSA20_1214: ATP synthase B/B' CF family protein [K02109]
HPSA20_1215: ATP synthase B/B' CF family protein [K02109]
HPSA20_1305: ATP synthase subunit C family protein [K02110]
HPSA20_0645: inorganic pyrophosphatase family protein [K01507; EC 3.6.1.1]
ppk1 (HPSA20_0485): polyphosphate kinase 1 [K00937; EC 2.7.4.1]

This pathway is Oxidative phosphorylation - Helicobacter pylori SouthAfrica20.
KEGG pathway hpys00190
Class: Metabolism > Energy metabolism

[Modules complete in this genome]
Cytochrome c oxidase, cbb3-type (M00156)
NADH:quinone oxidoreductase, prokaryotes (M00144)
Cytochrome bc1 complex respiratory unit (M00151)
F-type ATPase, prokaryotes and chloroplasts (M00157)
